trans-lycopene biosynthesis II (plants) in an organism or community that the file does not name
Subsystem of ViNE (diCenzo-GC/ViNE_Reconstruction), a genome-scale metabolic model of an organism or community that the file does not name. It holds 30 reactions and 5 genes.

1. 15-cis-phytoene desaturase
   Leave_PLASTOQUINONE[H] + Leave_CPD-12321[H] -> Leave_CPD-13171[H] + Leave_PLASTOQUINOL-1  (H)

2. 15-cis-phytoene desaturase
   Leave_PLASTOQUINONE[H] + Leave_CPD-13171[H] -> Leave_CPD-7535[H] + Leave_PLASTOQUINOL-1  (H)

3. ζ-carotene isomerase
   Leave_CPD-7535[H] <-> Leave_CPD-7526[H]  (H)

4. 9,9'-dicis-ζ-carotene desaturase
   Leave_Quinones[H] + Leave_CPD-7526[H] -> Leave_Reduced-Quinones[H] + Leave_CPD-7524[H]  (H)
   Genes: Leave_MtrunA17Chr1g0190941

5. 9,9'-dicis-ζ-carotene desaturase
   Leave_Quinones[H] + Leave_CPD-7524[H] -> Leave_Reduced-Quinones[H] + Leave_CPD-7496[H]  (H)
   Genes: Leave_MtrunA17Chr1g0190941

6. prolycopene isomerase
   Leave_CPD-7496[H] <-> Leave_CPD1F-114[H]  (H)

7. 15-cis-phytoene desaturase
   Root_PLASTOQUINONE[H] + Root_CPD-12321[H] -> Root_CPD-13171[H] + Root_PLASTOQUINOL-1  (H)

8. 15-cis-phytoene desaturase
   Root_PLASTOQUINONE[H] + Root_CPD-13171[H] -> Root_CPD-7535[H] + Root_PLASTOQUINOL-1  (H)

9. ζ-carotene isomerase
   Root_CPD-7535[H] <-> Root_CPD-7526[H]  (H)

10. 9,9'-dicis-ζ-carotene desaturase
   Root_Quinones[H] + Root_CPD-7526[H] -> Root_Reduced-Quinones[H] + Root_CPD-7524[H]  (H)
   Genes: Root_MtrunA17Chr1g0190941

11. 9,9'-dicis-ζ-carotene desaturase
   Root_Quinones[H] + Root_CPD-7524[H] -> Root_Reduced-Quinones[H] + Root_CPD-7496[H]  (H)
   Genes: Root_MtrunA17Chr1g0190941

12. prolycopene isomerase
   Root_CPD-7496[H] <-> Root_CPD1F-114[H]  (H)

13. 15-cis-phytoene desaturase
   NoduleI_PLASTOQUINONE[H] + NoduleI_CPD-12321[H] -> NoduleI_CPD-13171[H] + NoduleI_PLASTOQUINOL-1  (H)

14. 15-cis-phytoene desaturase
   NoduleI_PLASTOQUINONE[H] + NoduleI_CPD-13171[H] -> NoduleI_CPD-7535[H] + NoduleI_PLASTOQUINOL-1  (H)

15. ζ-carotene isomerase
   NoduleI_CPD-7535[H] <-> NoduleI_CPD-7526[H]  (H)

16. 9,9'-dicis-ζ-carotene desaturase
   NoduleI_Quinones[H] + NoduleI_CPD-7526[H] -> NoduleI_Reduced-Quinones[H] + NoduleI_CPD-7524[H]  (H)
   Genes: NoduleI_MtrunA17Chr1g0190941

17. 9,9'-dicis-ζ-carotene desaturase
   NoduleI_Quinones[H] + NoduleI_CPD-7524[H] -> NoduleI_Reduced-Quinones[H] + NoduleI_CPD-7496[H]  (H)
   Genes: NoduleI_MtrunA17Chr1g0190941

18. prolycopene isomerase
   NoduleI_CPD-7496[H] <-> NoduleI_CPD1F-114[H]  (H)

19. 15-cis-phytoene desaturase
   NoduleIIp_PLASTOQUINONE[H] + NoduleIIp_CPD-12321[H] -> NoduleIIp_CPD-13171[H] + NoduleIIp_PLASTOQUINOL-1  (H)

20. 15-cis-phytoene desaturase
   NoduleIIp_PLASTOQUINONE[H] + NoduleIIp_CPD-13171[H] -> NoduleIIp_CPD-7535[H] + NoduleIIp_PLASTOQUINOL-1  (H)

21. ζ-carotene isomerase
   NoduleIIp_CPD-7535[H] <-> NoduleIIp_CPD-7526[H]  (H)

22. 9,9'-dicis-ζ-carotene desaturase
   NoduleIIp_Quinones[H] + NoduleIIp_CPD-7526[H] -> NoduleIIp_Reduced-Quinones[H] + NoduleIIp_CPD-7524[H]  (H)
   Genes: NoduleIIp_MtrunA17Chr1g0190941

23. 9,9'-dicis-ζ-carotene desaturase
   NoduleIIp_Quinones[H] + NoduleIIp_CPD-7524[H] -> NoduleIIp_Reduced-Quinones[H] + NoduleIIp_CPD-7496[H]  (H)
   Genes: NoduleIIp_MtrunA17Chr1g0190941

24. prolycopene isomerase
   NoduleIIp_CPD-7496[H] <-> NoduleIIp_CPD1F-114[H]  (H)

25. 15-cis-phytoene desaturase
   NoduleIZ_PLASTOQUINONE[H] + NoduleIZ_CPD-12321[H] -> NoduleIZ_CPD-13171[H] + NoduleIZ_PLASTOQUINOL-1  (H)

26. 15-cis-phytoene desaturase
   NoduleIZ_PLASTOQUINONE[H] + NoduleIZ_CPD-13171[H] -> NoduleIZ_CPD-7535[H] + NoduleIZ_PLASTOQUINOL-1  (H)

27. ζ-carotene isomerase
   NoduleIZ_CPD-7535[H] <-> NoduleIZ_CPD-7526[H]  (H)

28. 9,9'-dicis-ζ-carotene desaturase
   NoduleIZ_Quinones[H] + NoduleIZ_CPD-7526[H] -> NoduleIZ_Reduced-Quinones[H] + NoduleIZ_CPD-7524[H]  (H)
   Genes: NoduleIZ_MtrunA17Chr1g0190941

29. 9,9'-dicis-ζ-carotene desaturase
   NoduleIZ_Quinones[H] + NoduleIZ_CPD-7524[H] -> NoduleIZ_Reduced-Quinones[H] + NoduleIZ_CPD-7496[H]  (H)
   Genes: NoduleIZ_MtrunA17Chr1g0190941

30. prolycopene isomerase
   NoduleIZ_CPD-7496[H] <-> NoduleIZ_CPD1F-114[H]  (H)

Genes: Leave_MtrunA17Chr1g0190941, Root_MtrunA17Chr1g0190941, NoduleI_MtrunA17Chr1g0190941, NoduleIIp_MtrunA17Chr1g0190941, NoduleIZ_MtrunA17Chr1g0190941